ccme_p (ZOROLOLO/Chroococcidiopsis_GEM): L-alanine biosynthesis I
Organism: an organism or community that the file does not name
4 reactions and 2 genes.

- 2-Oxoglutarate + L-Leucine <-> L-Glutamate + 4MOP in the cytosol. L-Leucine:2-oxoglutarate aminotransferase (EC 2.6.1.42), encoded by NZ_CP083761_1_1308. KEGG R01090; MetaNetX MNXR96229.
- 2-Oxoglutarate + L-Valine <-> L-Glutamate + 3-Methyl-2-oxobutanoate in the cytosol. L-Valine:2-oxoglutarate aminotransferase (EC 2.6.1.42), encoded by NZ_CP083761_1_1308. KEGG R01214; MetaNetX MNXR96230.
- 2-Oxoglutarate + L-Isoleucine <-> L-Glutamate + 3MOP in the cytosol. L-Isoleucine:2-oxoglutarate aminotransferase (EC 2.6.1.42), encoded by NZ_CP083761_1_1308. KEGG R02199; MetaNetX MNXR96228.
- Pyruvate + L-Valine <-> L-Alanine + 3-Methyl-2-oxobutanoate in the cytosol. L-Valine:pyruvate aminotransferase (EC 2.6.1.66), encoded by NZ_CP083761_1_960. KEGG R01215; MetaNetX MNXR105217.

Genes: NZ_CP083761_1_1308, NZ_CP083761_1_960